SRR9222281.asm1 (Gibbons-Lab/2021_microbiome_course_data): Starch and sucrose metabolism
Organism: an organism or community that the file does not name
14 reactions and 15 genes.
The model file names no subsystems; reactions are grouped by the subsystem or pathway that their identifiers have in BiGG, VMH, KEGG or MetaCyc, so a group may be only a fragment of its pathway.

- Cellobiose 6 phosphate C12H21O14P + H2O → D-Glucose 6-phosphate + D-Glucose + 2 H+ in the cytosol. 6PHBG_2, encoded by k141_1483_287 or k141_2288_124.
- H2O + Alpha,alpha'-Trehalose 6-phosphate ⇌ D-Fructose + D-Glucose 6-phosphate in the cytosol. Beta-fructofuranosidase, encoded by k141_115_18.
- H2O + Maltose 6'-phosphate ⇌ D-Glucose 6-phosphate + D-Glucose in the cytosol. Maltose 6  phosphate glucosidase (EC 3.2.1.122), encoded by k141_115_18 or k141_1483_287.
- Cellobiose + H2O ⇌ 2 D-Glucose in the cytosol. Beta-glucosidase (EC 3.2.1.21, 3.2.1.74), encoded by k141_1483_86 or k141_1617_1 or k141_2657_5.
- ATP + Cellobiose + H2O → ADP + D-Glucose 6-phosphate + D-Glucose + H+ in the cytosol. Beta-glucoside kinase, encoded by k141_518_4.
- 4 ADPglucose → 4 ADP + Glycogen 4 units linear glucan + 4 H+ in the cytosol. Glycogen synthase  ADPGlc   4 units, encoded by k141_560_122.
- Glycogen 4 units linear glucan → Branching glycogen 4 units in the cytosol. 1 4 alpha glucan branching enzyme  glyg4n   bglyg4n, encoded by k141_560_119.
- Branching glycogen 4 units + 4 Phosphate → 4 D-Glucose 1-phosphate in the cytosol. Glycogen phosphorylase  4 units, encoded by k141_560_123.
- Branching glycogen 4 units → Glycogen 4 units linear glucan in the cytosol. Glycogen debranching enzyme  bglyg4n   glyg4n, encoded by k141_560_120.
- Glycogen 4 units linear glucan + 4 Phosphate → 4 D-Glucose 1-phosphate in the cytosol. Glycogen phosphorylase  4 units, encoded by k141_560_123.
- Branching glycogen 4 units + H2O → Maltotetraose in the cytosol. Isoamylase, encoded by k141_560_120.
- H2O + Maltose → 2 D-Glucose in the cytosol. Alpha glucosidase (EC 3.2.1.20), encoded by k141_2067_1 or k141_259_32.
- Maltose + Phosphate → H2O + Maltose 6'-phosphate in the cytosol. MNXR86162, encoded by k141_160_3.
- Beta D Glucose 1 phosphate → D-Glucose 6-phosphate in the cytosol. PGMT_2, encoded by k141_115_50.

Genes: k141_1483_287, k141_2288_124, k141_1483_86, k141_1617_1, k141_2657_5, k141_518_4, k141_115_18, k141_560_119, k141_560_123, k141_560_122, k141_560_120, k141_2067_1, k141_259_32, k141_160_3, k141_115_50